Lactobacillus oris strain J-1 (Tjmoutinho/Lactobacillus): Riboflavin metabolism
Organism: Limosilactobacillus oris
8 reactions and 12 genes.
The model file names no subsystems; reactions are grouped by the subsystem or pathway that their identifiers have in BiGG, VMH, KEGG or MetaCyc, so a group may be only a fragment of its pathway.

reaction | equation | compartment | EC | gene rule | PMID
D-ribulose 5-phosphate formate-lyase (L-3,4-dihydroxybutan-2-one 4-phosphate-forming) | D-Ribulose5-phosphate => Formate + H+ + 3-4-dihydroxy-2-butanone4-phosphate | cytosol | 4.1.99.12 | (1632_._6_._peg_._1023 or 1632_._6_._peg_._2361 or 1632_._6_._peg_._3102 or 1632_._6_._peg_._3188) and (1632_._6_._peg_._1023 or 1632_._6_._peg_._3102) | -
5-amino-6-(D-ribitylamino)uracil butanedionetransferase | 4--1-D-Ribitylamino-5-aminouracil + 3-4-dihydroxy-2-butanone4-phosphate <=> 2 H2O + Phosphate + H+ + 6-7-Dimethyl-8--1-D-ribityllumazine | cytosol | 2.5.1.78 | 1632_._6_._peg_._1024 or 1632_._6_._peg_._3103 | -
6,7-Dimethyl-8-(1-D-ribityl)lumazine:6,7-dimethyl-8-(1-D-ribityl)lumazine 2,3-butanediyltransferase | H+ + 2 6-7-Dimethyl-8--1-D-ribityllumazine => Riboflavin + 4--1-D-Ribitylamino-5-aminouracil | cytosol | 2.5.1.9 | 1632_._6_._peg_._1022 or 1632_._6_._peg_._3101 | -
ATP:riboflavin 5'-phosphotransferase | ATP + Riboflavin <=> ADP + FMN + H+ | cytosol | 2.7.1.26 | 1632_._6_._peg_._3126 and 1632_._6_._peg_._3126 | -
ATP:FMN adenylyltransferase | ATP + FMN => PPi + FAD | cytosol | 2.7.7.2 | 1632_._6_._peg_._3126 and 1632_._6_._peg_._3126 | -
GTP 7,8-8,9-dihydrolase (diphosphate-forming) | 3 H2O + GTP => PPi + Formate + 3 H+ + 2,5-Diamino-6-(5'-phosphoribosylamino)-4-pyrimidineone | cytosol | 3.5.4.25 | 1632_._6_._peg_._1023 or 1632_._6_._peg_._3102 | -
2,5-Diamino-6-hydroxy-4-(5-phosphoribosylamino)-pyrimidine 2-aminohydrolase | H2O + H+ + 2,5-Diamino-6-(5'-phosphoribosylamino)-4-pyrimidineone => NH3 + 5-Amino-6--5-phosphoribosylaminouracil | cytosol | 3.5.4.26 | ((1632_._6_._peg_._1021 or 1632_._6_._peg_._3100) and (1632_._6_._peg_._1021 or 1632_._6_._peg_._3100)) or 1632_._6_._peg_._2854 | -
5-amino-6-(5-phosphoribitylamino)uracil:NADP+ 1'-oxidoreductase | NADP + 5-Amino-6--5-phosphoribitylaminouracil <=> NADPH + H+ + 5-Amino-6--5-phosphoribosylaminouracil | cytosol | 1.1.1.193 | (1632_._6_._peg_._1021 or 1632_._6_._peg_._3100) or (1632_._6_._peg_._1021 or 1632_._6_._peg_._3100) | -